A KEGG organism pathway
Organism: Sinomicrobium kalidii (Prokaryotes > Bacteria > Bacteroidota > Sinomicrobium)
The steps and any description are KEGG's general ones. This genome's genes are matched to them by orthology.
Only part of this genome's gene assignments is listed here. (part 1 of 4)

## Reaction sequence 1 (genes listed for only part of it)
1. Acetyl-[acyl-carrier protein] + Malonyl-[acyl-carrier protein] <=> Acetoacetyl-[acp]. Acetyl-[acyl-carrier protein] + Malonyl-[acyl-carrier protein] <=> Acetoacetyl-[acp] + CO2 + Acyl-carrier protein (R04355, EC 2.3.1.179). Catalysed by 3-oxoacyl-[acyl-carrier-protein] synthase II: fabF (LS482_07020).
2. Acetoacetyl-[acp] <=> (3R)-3-Hydroxybutanoyl-[acyl-carrier protein]. (3R)-3-Hydroxybutanoyl-[acyl-carrier protein] + NADP+ <=> Acetoacetyl-[acp] + NADPH + H+ (R04533, EC 1.1.1.100). Catalysed by 3-oxoacyl-[acyl-carrier protein] reductase: LS482_06645.
3. (3R)-3-Hydroxybutanoyl-[acyl-carrier protein] <=> But-2-enoyl-[acyl-carrier protein]. Reaction R04428.
4. But-2-enoyl-[acyl-carrier protein] <=> Butyryl-[acp]. Reaction R04429 or R04430.
5. Butyryl-[acp] + Malonyl-[acyl-carrier protein] <=> 3-Oxohexanoyl-[acp]. Butyryl-[acp] + Malonyl-[acyl-carrier protein] <=> 3-Oxohexanoyl-[acp] + CO2 + Acyl-carrier protein (R04952, EC 2.3.1.179). Catalysed by 3-oxoacyl-[acyl-carrier-protein] synthase II: fabF.
6. 3-Oxohexanoyl-[acp] <=> (3R)-3-Hydroxyhexanoyl-[acyl-carrier protein]. (3R)-3-Hydroxyhexanoyl-[acyl-carrier protein] + NADP+ <=> 3-Oxohexanoyl-[acp] + NADPH + H+ (R04953, EC 1.1.1.100). Catalysed by 3-oxoacyl-[acyl-carrier protein] reductase: LS482_06645.
7. (3R)-3-Hydroxyhexanoyl-[acyl-carrier protein] <=> trans-Hex-2-enoyl-[acp]. Reaction R04954.
8. trans-Hex-2-enoyl-[acp] <=> Hexanoyl-[acp]. Reaction R04955 or R04956.
9. Hexanoyl-[acp] + Malonyl-[acyl-carrier protein] <=> 3-Oxooctanoyl-[acp]. Hexanoyl-[acp] + Malonyl-[acyl-carrier protein] <=> 3-Oxooctanoyl-[acp] + CO2 + Acyl-carrier protein (R04957, EC 2.3.1.179). Catalysed by 3-oxoacyl-[acyl-carrier-protein] synthase II: fabF.
10. 3-Oxooctanoyl-[acp] <=> (3R)-3-Hydroxyoctanoyl-[acyl-carrier protein]. (3R)-3-Hydroxyoctanoyl-[acyl-carrier protein] + NADP+ <=> 3-Oxooctanoyl-[acp] + NADPH + H+ (R04536, EC 1.1.1.100). Catalysed by 3-oxoacyl-[acyl-carrier protein] reductase: LS482_06645.
11. (3R)-3-Hydroxyoctanoyl-[acyl-carrier protein] <=> trans-Oct-2-enoyl-[acp]. Reaction R04537.
12. trans-Oct-2-enoyl-[acp] <=> Octanoyl-[acp]. Reaction R04958 or R04959.
13. Octanoyl-[acp] + Malonyl-[acyl-carrier protein] <=> 3-Oxodecanoyl-[acp]. Octanoyl-[acp] + Malonyl-[acyl-carrier protein] <=> 3-Oxodecanoyl-[acp] + CO2 + Acyl-carrier protein (R04960, EC 2.3.1.179). Catalysed by 3-oxoacyl-[acyl-carrier-protein] synthase II: fabF.
14. 3-Oxodecanoyl-[acp] <=> (3R)-3-Hydroxydecanoyl-[acyl-carrier protein]. (3R)-3-Hydroxydecanoyl-[acyl-carrier protein] + NADP+ <=> 3-Oxodecanoyl-[acp] + NADPH (R04534, EC 1.1.1.100). Catalysed by 3-oxoacyl-[acyl-carrier protein] reductase: LS482_06645.
15. (3R)-3-Hydroxydecanoyl-[acyl-carrier protein] <=> trans-Dec-2-enoyl-[acp]. Reaction R04535.
16. trans-Dec-2-enoyl-[acp] <=> Decanoyl-[acp]. Reaction R04961 or R04962.
17. Decanoyl-[acp] + Malonyl-[acyl-carrier protein] <=> 3-Oxododecanoyl-[acp]. Decanoyl-[acp] + Malonyl-[acyl-carrier protein] <=> 3-Oxododecanoyl-[acp] + CO2 + Acyl-carrier protein (R04963, EC 2.3.1.179). Catalysed by 3-oxoacyl-[acyl-carrier-protein] synthase II: fabF.
18. 3-Oxododecanoyl-[acp] <=> (3R)-3-Hydroxydodecanoyl-[acyl-carrier protein]. (3R)-3-Hydroxydodecanoyl-[acyl-carrier protein] + NADP+ <=> 3-Oxododecanoyl-[acp] + NADPH + H+ (R04964, EC 1.1.1.100). Catalysed by 3-oxoacyl-[acyl-carrier protein] reductase: LS482_06645.
19. (3R)-3-Hydroxydodecanoyl-[acyl-carrier protein] <=> trans-Dodec-2-enoyl-[acp]. Reaction R04965.
20. trans-Dodec-2-enoyl-[acp] <=> Dodecanoyl-[acyl-carrier protein]. Reaction R04724 or R04725.
21. Dodecanoyl-[acyl-carrier protein] + Malonyl-[acyl-carrier protein] <=> 3-Oxotetradecanoyl-[acp]. Dodecanoyl-[acyl-carrier protein] + Malonyl-[acyl-carrier protein] <=> 3-Oxotetradecanoyl-[acp] + CO2 + Acyl-carrier protein (R04726, EC 2.3.1.179). Catalysed by 3-oxoacyl-[acyl-carrier-protein] synthase II: fabF.
22. 3-Oxotetradecanoyl-[acp] <=> (3R)-3-Hydroxytetradecanoyl-[acyl-carrier protein]. (3R)-3-Hydroxytetradecanoyl-[acyl-carrier protein] + NADP+ <=> 3-Oxotetradecanoyl-[acp] + NADPH + H+ (R04566, EC 1.1.1.100). Catalysed by 3-oxoacyl-[acyl-carrier protein] reductase: LS482_06645.
23. (3R)-3-Hydroxytetradecanoyl-[acyl-carrier protein] <=> trans-Tetradec-2-enoyl-[acp]. Reaction R04568.
24. trans-Tetradec-2-enoyl-[acp] <=> Tetradecanoyl-[acp]. Reaction R04966 or R04967.
25. Tetradecanoyl-[acp] + Malonyl-[acyl-carrier protein] <=> 3-Oxohexadecanoyl-[acp]. Tetradecanoyl-[acp] + Malonyl-[acyl-carrier protein] <=> 3-Oxohexadecanoyl-[acp] + CO2 + Acyl-carrier protein (R04968, EC 2.3.1.179). Catalysed by 3-oxoacyl-[acyl-carrier-protein] synthase II: fabF.
26. 3-Oxohexadecanoyl-[acp] <=> (3R)-3-Hydroxypalmitoyl-[acyl-carrier protein]. (3R)-3-Hydroxypalmitoyl-[acyl-carrier protein] + NADP+ <=> 3-Oxohexadecanoyl-[acp] + NADPH + H+ (R04543, EC 1.1.1.100). Catalysed by 3-oxoacyl-[acyl-carrier protein] reductase: LS482_06645.
27. (3R)-3-Hydroxypalmitoyl-[acyl-carrier protein] <=> trans-Hexadec-2-enoyl-[acp]. Reaction R04544.
28. trans-Hexadec-2-enoyl-[acp] <=> Hexadecanoyl-[acp]. Reaction R04969 or R04970.

## Reaction sequence 2
1. Pyruvate <=> (S)-2-Acetolactate. (S)-2-Acetolactate + CO2 <=> 2 Pyruvate (R00226, EC 2.2.1.6). Catalysed by acetolactate synthase I/II/III large subunit: ilvB (LS482_21375); acetolactate synthase I/III small subunit: ilvN (LS482_21370).
2. (S)-2-Acetolactate <=> 3-Hydroxy-3-methyl-2-oxobutanoic acid (R05071, EC 1.1.1.86). Catalysed by ketol-acid reductoisomerase: ilvC (LS482_21365).
3. 3-Hydroxy-3-methyl-2-oxobutanoic acid => (R)-2,3-Dihydroxy-3-methylbutanoate. (R)-2,3-Dihydroxy-3-methylbutanoate + NADP+ <=> 3-Hydroxy-3-methyl-2-oxobutanoic acid + NADPH + H+ (R04440, EC 1.1.1.86). Catalysed by ketol-acid reductoisomerase: ilvC.
* Alternative to steps 2-3: (S)-2-Acetolactate => (R)-2,3-Dihydroxy-3-methylbutanoate. (R)-2,3-Dihydroxy-3-methylbutanoate + NADP+ <=> (S)-2-Acetolactate + NADPH + H+ (R04439, EC 1.1.1.86). Catalysed by ketol-acid reductoisomerase: ilvC.
4. (R)-2,3-Dihydroxy-3-methylbutanoate <=> 3-Methyl-2-oxobutanoic acid. (R)-2,3-Dihydroxy-3-methylbutanoate <=> 3-Methyl-2-oxobutanoic acid + H2O (R04441, EC 4.2.1.9). Catalysed by dihydroxy-acid dehydratase: ilvD (LS482_21380).
5. 3-Methyl-2-oxobutanoic acid <=> L-Valine. L-Valine + 2-Oxoglutarate <=> 3-Methyl-2-oxobutanoic acid + L-Glutamate (R01214, EC 2.6.1.42). Catalysed by branched-chain amino acid aminotransferase: LS482_04045, LS482_19345.
6. New starting compound: 2-Oxobutanoate <=> (S)-2-Aceto-2-hydroxybutanoate. Pyruvate + 2-Oxobutanoate <=> (S)-2-Aceto-2-hydroxybutanoate + CO2 (R08648, EC 2.2.1.6). Catalysed by acetolactate synthase I/II/III large subunit: ilvB; acetolactate synthase I/III small subunit: ilvN.
7. (S)-2-Aceto-2-hydroxybutanoate <=> (R)-3-Hydroxy-3-methyl-2-oxopentanoate (R05069, EC 1.1.1.86). Catalysed by ketol-acid reductoisomerase: ilvC.
8. (R)-3-Hydroxy-3-methyl-2-oxopentanoate => (R)-2,3-Dihydroxy-3-methylpentanoate. (R)-2,3-Dihydroxy-3-methylpentanoate + NADP+ <=> (R)-3-Hydroxy-3-methyl-2-oxopentanoate + NADPH + H+ (R05068, EC 1.1.1.86). Catalysed by ketol-acid reductoisomerase: ilvC.
9. (R)-2,3-Dihydroxy-3-methylpentanoate <=> (S)-3-Methyl-2-oxopentanoic acid. (R)-2,3-Dihydroxy-3-methylpentanoate <=> (S)-3-Methyl-2-oxopentanoic acid + H2O (R05070, EC 4.2.1.9). Catalysed by dihydroxy-acid dehydratase: ilvD.
10. (S)-3-Methyl-2-oxopentanoic acid <=> L-Isoleucine. L-Isoleucine + 2-Oxoglutarate <=> (S)-3-Methyl-2-oxopentanoic acid + L-Glutamate (R02199, EC 2.6.1.42). Catalysed by branched-chain amino acid aminotransferase: LS482_04045, LS482_19345.

## Reaction sequence 3
1. 5-Phospho-alpha-D-ribose 1-diphosphate <=> 1-(5-Phospho-D-ribosyl)-ATP. 1-(5-Phospho-D-ribosyl)-ATP + Diphosphate <=> ATP + 5-Phospho-alpha-D-ribose 1-diphosphate (R01071, EC 2.4.2.17). Catalysed by ATP phosphoribosyltransferase: hisG (LS482_20185).
2. 1-(5-Phospho-D-ribosyl)-ATP <=> Phosphoribosyl-AMP. 1-(5-Phospho-D-ribosyl)-ATP + H2O <=> Phosphoribosyl-AMP + Diphosphate (R04035, EC 3.6.1.31). Catalysed by phosphoribosyl-AMP cyclohydrolase / phosphoribosyl-ATP pyrophosphohydrolase: hisIE (LS482_20220).
3. Phosphoribosyl-AMP <=> 5-(5-Phospho-D-ribosylaminoformimino)-1-(5-phosphoribosyl)-imidazole-4-carboxamide. Phosphoribosyl-AMP + H2O <=> 5-(5-Phospho-D-ribosylaminoformimino)-1-(5-phosphoribosyl)-imidazole-4-carboxamide (R04037, EC 3.5.4.19). Catalysed by phosphoribosyl-AMP cyclohydrolase / phosphoribosyl-ATP pyrophosphohydrolase: hisIE.
4. 5-(5-Phospho-D-ribosylaminoformimino)-1-(5-phosphoribosyl)-imidazole-4-carboxamide <=> N-(5'-Phospho-D-1'-ribulosylformimino)-5-amino-1-(5''-phospho-D-ribosyl)-4-imidazolecarboxamide (R04640, EC 5.3.1.16). Catalysed by phosphoribosylformimino-5-aminoimidazole carboxamide ribotide isomerase: hisA (LS482_20210).
5. N-(5'-Phospho-D-1'-ribulosylformimino)-5-amino-1-(5''-phospho-D-ribosyl)-4-imidazolecarboxamide <=> D-erythro-1-(Imidazol-4-yl)glycerol 3-phosphate. N-(5'-Phospho-D-1'-ribulosylformimino)-5-amino-1-(5''-phospho-D-ribosyl)-4-imidazolecarboxamide + L-Glutamine <=> D-erythro-1-(Imidazol-4-yl)glycerol 3-phosphate + 1-(5'-Phosphoribosyl)-5-amino-4-imidazolecarboxamide + L-Glutamate (R04558, EC 4.3.2.10). Catalysed by imidazole glycerol-phosphate synthase subunit HisF: hisF (LS482_20215); imidazole glycerol-phosphate synthase subunit HisH: hisH (LS482_20205).
6. D-erythro-1-(Imidazol-4-yl)glycerol 3-phosphate <=> 3-(Imidazol-4-yl)-2-oxopropyl phosphate. D-erythro-1-(Imidazol-4-yl)glycerol 3-phosphate <=> 3-(Imidazol-4-yl)-2-oxopropyl phosphate + H2O (R03457, EC 4.2.1.19). Catalysed by imidazoleglycerol-phosphate dehydratase / histidinol-phosphatase: hisB (LS482_20200).
7. 3-(Imidazol-4-yl)-2-oxopropyl phosphate <=> L-Histidinol phosphate. L-Histidinol phosphate + 2-Oxoglutarate <=> 3-(Imidazol-4-yl)-2-oxopropyl phosphate + L-Glutamate (R03243, EC 2.6.1.9). Catalysed by histidinol-phosphate aminotransferase: hisC (LS482_20195).
8. L-Histidinol phosphate <=> L-Histidinol. L-Histidinol phosphate + H2O <=> L-Histidinol + Orthophosphate (R03013, EC 3.1.3.15). Catalysed by imidazoleglycerol-phosphate dehydratase / histidinol-phosphatase: hisB.
9. L-Histidinol <=> L-Histidinal. L-Histidinol + NAD+ <=> L-Histidinal + NADH + H+ (R03012, EC 1.1.1.23). Catalysed by histidinol dehydrogenase: hisD (LS482_20190).
10. L-Histidinal <=> L-Histidine. L-Histidinal + H2O + NAD+ <=> L-Histidine + NADH + H+ (R01163, EC 1.1.1.23). Catalysed by histidinol dehydrogenase: hisD.

## Reaction sequence 4 (genes listed for only part of it)
1. L-Glutamate <=> L-Glutamyl-tRNA(Glu). tRNA(Glu) + L-Glutamate + ATP <=> L-Glutamyl-tRNA(Glu) + Diphosphate + AMP (R05578, EC 6.1.1.17). Catalysed by glutamyl-tRNA synthetase: gltX (LS482_09240).
2. L-Glutamyl-tRNA(Glu) <=> (S)-4-Amino-5-oxopentanoate. L-Glutamyl-tRNA(Glu) + NADPH + H+ <=> (S)-4-Amino-5-oxopentanoate + tRNA(Glu) + NADP+ (R04109, EC 1.2.1.70). Catalysed by glutamyl-tRNA reductase: hemA (LS482_10300).
3. (S)-4-Amino-5-oxopentanoate <=> 5-Aminolevulinate. 5-Aminolevulinate <=> (S)-4-Amino-5-oxopentanoate (R02272, EC 5.4.3.8). Catalysed by glutamate-1-semialdehyde 2,1-aminomutase: hemL (LS482_02725).
4. 5-Aminolevulinate <=> Porphobilinogen. 2 5-Aminolevulinate <=> Porphobilinogen + 2 H2O (R00036, EC 4.2.1.24). Catalysed by porphobilinogen synthase: hemB (LS482_10255).
5. Porphobilinogen <=> Hydroxymethylbilane. 4 Porphobilinogen + H2O <=> Hydroxymethylbilane + 4 Ammonia (R00084, EC 2.5.1.61). Catalysed by hydroxymethylbilane synthase: hemC (LS482_10295).
6. Hydroxymethylbilane <=> Uroporphyrinogen III. Reaction R03165.
7. Uroporphyrinogen III <=> Coproporphyrinogen III. Uroporphyrinogen III <=> Coproporphyrinogen III + 4 CO2 (R03197, EC 4.1.1.37). Catalysed by uroporphyrinogen decarboxylase: hemE (LS482_10275).
8. Coproporphyrinogen III <=> Protoporphyrinogen IX. Coproporphyrinogen III + Oxygen <=> Protoporphyrinogen IX + 2 CO2 + 2 H2O (R03220, EC 1.3.3.3). Catalysed by coproporphyrinogen III oxidase: hemF (LS482_10265). Alternatively: Coproporphyrinogen III + 2 S-Adenosyl-L-methionine <=> Protoporphyrinogen IX + 2 CO2 + 2 L-Methionine + 2 5'-Deoxyadenosine (R06895, EC 1.3.98.3). Catalysed by oxygen-independent coproporphyrinogen III oxidase: hemN (LS482_13215).
9. Protoporphyrinogen IX <=> Protoporphyrin. Reaction R03222 or R09489 or R12605.
10. Protoporphyrin <=> Heme. Protoporphyrin + Fe2+ <=> Heme + 2 H+ (R00310, EC 4.98.1.1). Catalysed by protoporphyrin/coproporphyrin ferrochelatase: hemH (LS482_10320).

## Reaction sequence 5 (genes listed for only part of it)
1. L-Aspartate <=> 4-Phospho-L-aspartate. ATP + L-Aspartate <=> ADP + 4-Phospho-L-aspartate (R00480, EC 2.7.2.4). Catalysed by aspartate kinase: LS482_06565; bifunctional aspartokinase / homoserine dehydrogenase 1: thrA (LS482_02745), thrA (LS482_21185).
2. 4-Phospho-L-aspartate <=> L-Aspartate 4-semialdehyde. L-Aspartate 4-semialdehyde + Orthophosphate + NADP+ <=> 4-Phospho-L-aspartate + NADPH + H+ (R02291, EC 1.2.1.11). Catalysed by aspartate-semialdehyde dehydrogenase: LS482_11490.
3. L-Aspartate 4-semialdehyde <=> (2S,4S)-4-Hydroxy-2,3,4,5-tetrahydrodipicolinate. L-Aspartate 4-semialdehyde + Pyruvate <=> (2S,4S)-4-Hydroxy-2,3,4,5-tetrahydrodipicolinate + H2O (R10147, EC 4.3.3.7). Catalysed by 4-hydroxy-tetrahydrodipicolinate synthase: dapA (LS482_16955).
4. (2S,4S)-4-Hydroxy-2,3,4,5-tetrahydrodipicolinate <=> 2,3,4,5-Tetrahydrodipicolinate. 2,3,4,5-Tetrahydrodipicolinate + NAD+ + H2O <=> (2S,4S)-4-Hydroxy-2,3,4,5-tetrahydrodipicolinate + NADH + H+ (R04198, EC 1.17.1.8). Catalysed by 4-hydroxy-tetrahydrodipicolinate reductase: dapB (LS482_02295). Alternatively: 2,3,4,5-Tetrahydrodipicolinate + NADP+ + H2O <=> (2S,4S)-4-Hydroxy-2,3,4,5-tetrahydrodipicolinate + NADPH + H+ (R04199, EC 1.17.1.8). Catalysed by 4-hydroxy-tetrahydrodipicolinate reductase: dapB.
5. 2,3,4,5-Tetrahydrodipicolinate <=> LL-2,6-Diaminoheptanedioate. Reaction R07613.
6. LL-2,6-Diaminoheptanedioate <=> meso-2,6-Diaminoheptanedioate (R02735, EC 5.1.1.7). Catalysed by diaminopimelate epimerase: dapF (LS482_00035).
7. meso-2,6-Diaminoheptanedioate <=> L-Lysine. meso-2,6-Diaminoheptanedioate <=> L-Lysine + CO2 (R00451, EC 4.1.1.20). Catalysed by diaminopimelate decarboxylase: lysA (LS482_03440).

## Reaction sequence 6 (genes listed for only part of it)
1. 5-Phospho-alpha-D-ribose 1-diphosphate + L-Glutamine <=> 5-Phosphoribosylamine. Reaction R01072.
2. 5-Phosphoribosylamine <=> 5'-Phosphoribosylglycinamide. ATP + 5-Phosphoribosylamine + Glycine <=> ADP + Orthophosphate + 5'-Phosphoribosylglycinamide (R04144, EC 6.3.4.13). Catalysed by phosphoribosylamine---glycine ligase: purD (LS482_08975).
3. 5'-Phosphoribosylglycinamide <=> 5'-Phosphoribosyl-N-formylglycinamide. 10-Formyltetrahydrofolate + 5'-Phosphoribosylglycinamide <=> Tetrahydrofolate + 5'-Phosphoribosyl-N-formylglycinamide (R04325, EC 2.1.2.2). Catalysed by phosphoribosylglycinamide formyltransferase 1: LS482_07030.
4. 5'-Phosphoribosyl-N-formylglycinamide <=> 2-(Formamido)-N1-(5'-phosphoribosyl)acetamidine. ATP + 5'-Phosphoribosyl-N-formylglycinamide + L-Glutamine + H2O <=> ADP + Orthophosphate + 2-(Formamido)-N1-(5'-phosphoribosyl)acetamidine + L-Glutamate (R04463, EC 6.3.5.3). Catalysed by phosphoribosylformylglycinamidine synthase: purL (LS482_20815).
5. 2-(Formamido)-N1-(5'-phosphoribosyl)acetamidine <=> Aminoimidazole ribotide. Reaction R04208.
6. Aminoimidazole ribotide <=> 5-Carboxyamino-1-(5-phospho-D-ribosyl)imidazole. Reaction R07404.
7. 5-Carboxyamino-1-(5-phospho-D-ribosyl)imidazole <=> 1-(5-Phospho-D-ribosyl)-5-amino-4-imidazolecarboxylate (R07405, EC 5.4.99.18). Catalysed by 5-(carboxyamino)imidazole ribonucleotide mutase: purE (LS482_12285).
8. 1-(5-Phospho-D-ribosyl)-5-amino-4-imidazolecarboxylate <=> 1-(5'-Phosphoribosyl)-5-amino-4-(N-succinocarboxamide)-imidazole. Reaction R04591.
9. 1-(5'-Phosphoribosyl)-5-amino-4-(N-succinocarboxamide)-imidazole <=> 1-(5'-Phosphoribosyl)-5-amino-4-imidazolecarboxamide. 1-(5'-Phosphoribosyl)-5-amino-4-(N-succinocarboxamide)-imidazole <=> Fumarate + 1-(5'-Phosphoribosyl)-5-amino-4-imidazolecarboxamide (R04559, EC 4.3.2.2). Catalysed by adenylosuccinate lyase: purB (LS482_15920).
10. 1-(5'-Phosphoribosyl)-5-amino-4-imidazolecarboxamide <=> 1-(5'-Phosphoribosyl)-5-formamido-4-imidazolecarboxamide. 10-Formyltetrahydrofolate + 1-(5'-Phosphoribosyl)-5-amino-4-imidazolecarboxamide <=> Tetrahydrofolate + 1-(5'-Phosphoribosyl)-5-formamido-4-imidazolecarboxamide (R04560, EC 2.1.2.3). Catalysed by phosphoribosylaminoimidazolecarboxamide formyltransferase / IMP cyclohydrolase: purH (LS482_04750).
11. 1-(5'-Phosphoribosyl)-5-formamido-4-imidazolecarboxamide <=> IMP. IMP + H2O <=> 1-(5'-Phosphoribosyl)-5-formamido-4-imidazolecarboxamide (R01127, EC 3.5.4.10). Catalysed by phosphoribosylaminoimidazolecarboxamide formyltransferase / IMP cyclohydrolase: purH.

## Reaction sequence 7
1. Oxaloacetate + Acetyl-CoA <=> Citrate. Citrate + CoA <=> Acetyl-CoA + H2O + Oxaloacetate (R00351, EC 2.3.3.1). Catalysed by citrate synthase: LS482_12840.
2. Citrate <=> Isocitrate. Citrate <=> cis-Aconitate + H2O (R01325, EC 4.2.1.3). Catalysed by aconitate hydratase A / 2-methylisocitrate dehydratase: LS482_15235. Then: Isocitrate <=> cis-Aconitate + H2O (R01900, EC 4.2.1.3). Catalysed by aconitate hydratase A / 2-methylisocitrate dehydratase: LS482_15235. Alternatively: Citrate <=> Isocitrate (R01324, EC 4.2.1.3). Catalysed by aconitate hydratase A / 2-methylisocitrate dehydratase: LS482_15235.
3. Isocitrate <=> 2-Oxoglutarate. Isocitrate + NADP+ <=> Oxalosuccinate + NADPH + H+ (R01899, EC 1.1.1.42). Catalysed by isocitrate dehydrogenase: LS482_00465. Then: Oxalosuccinate <=> 2-Oxoglutarate + CO2 (R00268, EC 1.1.1.42). Catalysed by isocitrate dehydrogenase: LS482_00465. Alternatively: Isocitrate + NADP+ <=> 2-Oxoglutarate + CO2 + NADPH + H+ (R00267, EC 1.1.1.42). Catalysed by isocitrate dehydrogenase: LS482_00465.

## Reaction sequence 8 (genes listed for only part of it)
1. Oxaloacetate <=> Phosphoenolpyruvate. ATP + Oxaloacetate <=> ADP + Phosphoenolpyruvate + CO2 (R00341, EC 4.1.1.49). Catalysed by phosphoenolpyruvate carboxykinase (ATP): pckA (LS482_09050).
2. Phosphoenolpyruvate <=> 2-Phospho-D-glycerate. 2-Phospho-D-glycerate <=> Phosphoenolpyruvate + H2O (R00658, EC 4.2.1.11). Catalysed by enolase 1/2/3: eno (LS482_12835).
3. 2-Phospho-D-glycerate <=> 3-Phospho-D-glycerate (R01518, EC 5.4.2.12). Catalysed by 2,3-bisphosphoglycerate-independent phosphoglycerate mutase: gpmI (LS482_17840).
4. 3-Phospho-D-glycerate <=> 3-Phospho-D-glyceroyl phosphate. Reaction R01512.
5. 3-Phospho-D-glyceroyl phosphate <=> D-Glyceraldehyde 3-phosphate. D-Glyceraldehyde 3-phosphate + Orthophosphate + NAD+ <=> 3-Phospho-D-glyceroyl phosphate + NADH + H+ (R01061, EC 1.2.1.12). Catalysed by glyceraldehyde 3-phosphate dehydrogenase (phosphorylating): gap (LS482_03340), gap (LS482_14770).
6. D-Glyceraldehyde 3-phosphate <=> Glycerone phosphate (R01015, EC 5.3.1.1). Catalysed by triosephosphate isomerase (TIM): tpiA (LS482_17755).
7. Glycerone phosphate + D-Glyceraldehyde 3-phosphate <=> D-Fructose 1,6-bisphosphate. D-Fructose 1,6-bisphosphate <=> Glycerone phosphate + D-Glyceraldehyde 3-phosphate (R01068, EC 4.1.2.13). Catalysed by fructose-bisphosphate aldolase, class II: fbaA (LS482_03100).
8. D-Fructose 1,6-bisphosphate <=> D-Fructose 6-phosphate. D-Fructose 1,6-bisphosphate + H2O <=> D-Fructose 6-phosphate + Orthophosphate (R00762, EC 3.1.3.11). Catalysed by fructose-1,6-bisphosphatase I: fbp (LS482_06575).

## Reaction sequence 9
1. L-Aspartate <=> 4-Phospho-L-aspartate. Reaction R00480 (LS482_06565, thrA), as in step 1 of reaction sequence 5.
2. 4-Phospho-L-aspartate <=> L-Aspartate 4-semialdehyde. Reaction R02291 (LS482_11490), as in step 2 of reaction sequence 5.
3. L-Aspartate 4-semialdehyde <=> L-Homoserine. L-Homoserine + NAD+ <=> L-Aspartate 4-semialdehyde + NADH + H+ (R01773, EC 1.1.1.3). Catalysed by bifunctional aspartokinase / homoserine dehydrogenase 1: thrA. Alternatively: L-Homoserine + NADP+ <=> L-Aspartate 4-semialdehyde + NADPH + H+ (R01775, EC 1.1.1.3). Catalysed by bifunctional aspartokinase / homoserine dehydrogenase 1: thrA.
4. L-Homoserine <=> O-Phospho-L-homoserine. ATP + L-Homoserine <=> ADP + O-Phospho-L-homoserine (R01771, EC 2.7.1.39). Catalysed by homoserine kinase: LS482_21190.
5. O-Phospho-L-homoserine <=> L-Threonine. O-Phospho-L-homoserine + H2O <=> L-Threonine + Orthophosphate (R01466, EC 4.2.3.1). Catalysed by threonine synthase: thrC (LS482_21200).

## Reaction sequence 10 (genes listed for only part of it)
1. Chorismate <=> Anthranilate. Chorismate + Ammonia <=> Anthranilate + Pyruvate + H2O (R00985, EC 4.1.3.27). Catalysed by anthranilate synthase component II: LS482_04300. Alternatively: Chorismate + L-Glutamine <=> Anthranilate + Pyruvate + L-Glutamate (R00986, EC 4.1.3.27). Catalysed by anthranilate synthase component II: LS482_04300.
2. Anthranilate <=> N-(5-Phospho-D-ribosyl)anthranilate. N-(5-Phospho-D-ribosyl)anthranilate + Diphosphate <=> Anthranilate + 5-Phospho-alpha-D-ribose 1-diphosphate (R01073, EC 2.4.2.18). Catalysed by anthranilate phosphoribosyltransferase: trpD (LS482_04305).
3. N-(5-Phospho-D-ribosyl)anthranilate <=> 1-(2-Carboxyphenylamino)-1-deoxy-D-ribulose 5-phosphate. Reaction R03509.
4. 1-(2-Carboxyphenylamino)-1-deoxy-D-ribulose 5-phosphate <=> Indoleglycerol phosphate. 1-(2-Carboxyphenylamino)-1-deoxy-D-ribulose 5-phosphate <=> Indoleglycerol phosphate + CO2 + H2O (R03508, EC 4.1.1.48). Catalysed by indole-3-glycerol phosphate synthase: trpC (LS482_04315).
5. Indoleglycerol phosphate <=> L-Tryptophan. L-Serine + Indoleglycerol phosphate <=> L-Tryptophan + D-Glyceraldehyde 3-phosphate + H2O (R02722, EC 4.2.1.20). Catalysed by tryptophan synthase alpha chain: trpA (LS482_04330); tryptophan synthase beta chain: trpB (LS482_04325).

## Reaction sequence 11
1. D-Fructose 6-phosphate + D-Glyceraldehyde 3-phosphate <=> D-Erythrose 4-phosphate + D-Xylulose 5-phosphate (R01067, EC 2.2.1.1). Catalysed by transketolase: LS482_15365.
2. D-Erythrose 4-phosphate + D-Fructose 6-phosphate <=> Sedoheptulose 7-phosphate + D-Glyceraldehyde 3-phosphate. Sedoheptulose 7-phosphate + D-Glyceraldehyde 3-phosphate <=> D-Erythrose 4-phosphate + D-Fructose 6-phosphate (R08575, EC 2.2.1.2). Catalysed by transaldolase: fsa (LS482_20160).
3. Sedoheptulose 7-phosphate + D-Glyceraldehyde 3-phosphate <=> D-Ribose 5-phosphate + D-Xylulose 5-phosphate (R01641, EC 2.2.1.1). Catalysed by transketolase: LS482_15365.
4. D-Xylulose 5-phosphate <=> D-Ribulose 5-phosphate. D-Ribulose 5-phosphate <=> D-Xylulose 5-phosphate (R01529, EC 5.1.3.1). Catalysed by ribulose-phosphate 3-epimerase: rpe (LS482_03165).
5. D-Ribulose 5-phosphate <=> D-Ribose 5-phosphate. D-Ribose 5-phosphate <=> D-Ribulose 5-phosphate (R01056, EC 5.3.1.6). Catalysed by ribose 5-phosphate isomerase B: rpiB (LS482_09295).

## Reaction sequence 12
1. L-Methionine <=> S-Adenosyl-L-methionine. Orthophosphate + Diphosphate + S-Adenosyl-L-methionine <=> ATP + L-Methionine + H2O (R00177, EC 2.5.1.6). Catalysed by S-adenosylmethionine synthetase: metK (LS482_14015).
2. S-Adenosyl-L-methionine <=> S-Adenosyl-L-homocysteine. S-Adenosyl-L-methionine + DNA cytosine <=> S-Adenosyl-L-homocysteine + 5-Methylcytosine in DNA (R04858, EC 2.1.1.37). Catalysed by DNA (cytosine-5)-methyltransferase 1: LS482_08725.
3. S-Adenosyl-L-homocysteine <=> L-Homocysteine. S-Adenosyl-L-homocysteine + H2O <=> Adenosine + L-Homocysteine (R00192, EC 3.13.2.1). Catalysed by adenosylhomocysteinase: ahcY (LS482_11130).
4. L-Serine + L-Homocysteine <=> L-Cystathionine. L-Serine + L-Homocysteine <=> L-Cystathionine + H2O (R01290, EC 4.2.1.22). Catalysed by cystathionine beta-synthase: LS482_14155, LS482_18330.

## Reaction sequence 13 (genes listed for only part of it)
1. 2-Oxoglutarate + Enzyme N6-(lipoyl)lysine => [Dihydrolipoyllysine-residue succinyltransferase] S-succinyldihydrolipoyllysine. Reaction R00621 then R03316 or R01700.
2. [Dihydrolipoyllysine-residue succinyltransferase] S-succinyldihydrolipoyllysine => Succinyl-CoA + Enzyme N6-(dihydrolipoyl)lysine. Succinyl-CoA + Enzyme N6-(dihydrolipoyl)lysine <=> CoA + [Dihydrolipoyllysine-residue succinyltransferase] S-succinyldihydrolipoyllysine (R02570, EC 2.3.1.61). Catalysed by 2-oxoglutarate dehydrogenase E2 component (dihydrolipoamide succinyltransferase): odhB (LS482_07810), LS482_15450.
3. Enzyme N6-(dihydrolipoyl)lysine <=> Enzyme N6-(lipoyl)lysine. Enzyme N6-(dihydrolipoyl)lysine + NAD+ <=> Enzyme N6-(lipoyl)lysine + NADH + H+ (R07618, EC 1.8.1.4). Catalysed by dihydrolipoyl dehydrogenase: lpdA (LS482_01495), lpdA (LS482_15935).
4. Succinyl-CoA <=> Succinate. ATP + Succinate + CoA <=> ADP + Orthophosphate + Succinyl-CoA (R00405, EC 6.2.1.5). Catalysed by succinyl-CoA synthetase alpha subunit: sucD (LS482_16885); succinyl-CoA synthetase beta subunit: sucC (LS482_03445).
5. Succinate <=> Fumarate. Reaction R02164.
6. Fumarate <=> (S)-Malate. (S)-Malate <=> Fumarate + H2O (R01082, EC 4.2.1.2). Catalysed by fumarate hydratase, class II: fumC (LS482_18090).
7. (S)-Malate <=> Oxaloacetate. (S)-Malate + NAD+ <=> Oxaloacetate + NADH + H+ (R00342, EC 1.1.1.37). Catalysed by malate dehydrogenase: mdh (LS482_04625).

## Reaction sequence 14 (genes listed for only part of it)
1. Pantothenate <=> D-4'-Phosphopantothenate. Reaction R03018.
2. D-4'-Phosphopantothenate <=> (R)-4'-Phosphopantothenoyl-L-cysteine. CTP + D-4'-Phosphopantothenate + L-Cysteine <=> CMP + Diphosphate + (R)-4'-Phosphopantothenoyl-L-cysteine (R04231, EC 6.3.2.5). Catalysed by phosphopantothenoylcysteine decarboxylase / phosphopantothenate---cysteine ligase: coaBC (LS482_16970).
3. (R)-4'-Phosphopantothenoyl-L-cysteine <=> Pantetheine 4'-phosphate. (R)-4'-Phosphopantothenoyl-L-cysteine <=> Pantetheine 4'-phosphate + CO2 (R03269, EC 4.1.1.36). Catalysed by phosphopantothenoylcysteine decarboxylase / phosphopantothenate---cysteine ligase: coaBC.
4. Pantetheine 4'-phosphate <=> Dephospho-CoA. ATP + Pantetheine 4'-phosphate <=> Diphosphate + Dephospho-CoA (R03035, EC 2.7.7.3). Catalysed by pantetheine-phosphate adenylyltransferase: coaD (LS482_02790).
5. Dephospho-CoA <=> CoA. ATP + Dephospho-CoA <=> ADP + CoA (R00130, EC 2.7.1.24). Catalysed by dephospho-CoA kinase: coaE (LS482_21520).

## Reaction sequence 15
1. Glycine + Lipoylprotein <=> [Protein]-S8-aminomethyldihydrolipoyllysine + CO2 (R03425, EC 1.4.4.2). Catalysed by glycine cleavage system P protein (glycine dehydrogenase): gcvP (LS482_12635).
2. [Protein]-S8-aminomethyldihydrolipoyllysine + Tetrahydrofolate <=> Dihydrolipoylprotein + 5,10-Methylenetetrahydrofolate + Ammonia (R04125, EC 2.1.2.10). Catalysed by glycine cleavage system T protein (aminomethyltransferase): gcvT (LS482_21295).
3. Dihydrolipoylprotein <=> Lipoylprotein. Dihydrolipoylprotein + NAD+ <=> Lipoylprotein + NADH + H+ (R03815, EC 1.8.1.4). Catalysed by dihydrolipoyl dehydrogenase: lpdA.
4. From the substrate of step 2: Glycine + Tetrahydrofolate <=> Ammonia + 5,10-Methylenetetrahydrofolate. Glycine + Tetrahydrofolate + NAD+ <=> 5,10-Methylenetetrahydrofolate + Ammonia + CO2 + NADH + H+ (R01221, EC 1.4.1.27). Catalysed by glycine cleavage system P protein (glycine dehydrogenase): gcvP; dihydrolipoyl dehydrogenase: lpdA; glycine cleavage system T protein (aminomethyltransferase): gcvT; glycine cleavage system H protein: gcvH (LS482_11530).

## Reaction sequence 16
1. D-Galactose <=> alpha-D-Galactose (R10619, EC 5.1.3.3). Catalysed by aldose 1-epimerase: LS482_04550, LS482_14580, LS482_19985, LS482_20445.
2. alpha-D-Galactose <=> alpha-D-Galactose 1-phosphate. ATP + alpha-D-Galactose <=> ADP + alpha-D-Galactose 1-phosphate (R01092, EC 2.7.1.6). Catalysed by galactokinase: LS482_11625, LS482_18195.
3. alpha-D-Galactose 1-phosphate + UDP-glucose <=> UDP-alpha-D-galactose + D-Glucose 1-phosphate. UDP-glucose + alpha-D-Galactose 1-phosphate <=> D-Glucose 1-phosphate + UDP-alpha-D-galactose (R00955, EC 2.7.7.12). Catalysed by UDPglucose--hexose-1-phosphate uridylyltransferase: LS482_18190.
4. UDP-alpha-D-galactose <=> UDP-glucose. UDP-glucose <=> UDP-alpha-D-galactose (R00291, EC 5.1.3.2). Catalysed by UDP-glucose 4-epimerase: galE (LS482_07830), LS482_11740.

## Reaction sequence 17
1. 3-Methyl-2-oxobutanoic acid + Acetyl-CoA <=> alpha-Isopropylmalate. alpha-Isopropylmalate + CoA <=> Acetyl-CoA + 3-Methyl-2-oxobutanoic acid + H2O (R01213, EC 2.3.3.13). Catalysed by 2-isopropylmalate synthase: LS482_21330.
2. alpha-Isopropylmalate => (2R,3S)-3-Isopropylmalate. alpha-Isopropylmalate <=> 2-Isopropylmaleate + H2O (R03968, EC 4.2.1.33). Catalysed by 3-isopropylmalate/(R)-2-methylmalate dehydratase large subunit: leuC (LS482_21335); 3-isopropylmalate/(R)-2-methylmalate dehydratase small subunit: leuD (LS482_21340). Then: (2R,3S)-3-Isopropylmalate <=> 2-Isopropylmaleate + H2O (R04001, EC 4.2.1.33). Catalysed by 3-isopropylmalate/(R)-2-methylmalate dehydratase large subunit: leuC; 3-isopropylmalate/(R)-2-methylmalate dehydratase small subunit: leuD.
3. (2R,3S)-3-Isopropylmalate <=> 4-Methyl-2-oxopentanoate. (2R,3S)-3-Isopropylmalate + NAD+ <=> (2S)-2-Isopropyl-3-oxosuccinate + NADH + H+ (R04426, EC 1.1.1.85). Catalysed by 3-isopropylmalate dehydrogenase: leuB (LS482_21345). Then: 4-Methyl-2-oxopentanoate + CO2 <=> (2S)-2-Isopropyl-3-oxosuccinate (R01652). Non-enzymatic.

## Reaction sequence 18
1. D-Glucose 1-phosphate <=> dTDP-glucose. dTTP + D-Glucose 1-phosphate <=> Diphosphate + dTDP-glucose (R02328, EC 2.7.7.24). Catalysed by glucose-1-phosphate thymidylyltransferase: LS482_08080, LS482_11620, rfbA (LS482_11660).
2. dTDP-glucose <=> dTDP-4-oxo-6-deoxy-D-glucose. dTDP-glucose <=> dTDP-4-oxo-6-deoxy-D-glucose + H2O (R06513, EC 4.2.1.46). Catalysed by dTDP-glucose 4,6-dehydratase: LS482_08175, rfbB (LS482_11675).

Name of this pathway: Metabolic pathways - Sinomicrobium kalidii
KEGG pathway sinh01100
Class: Pathway map
